BPE_RA12 (Devlin-Moyer/macaw): Tyrosine metabolism
Organism: an organism or community that the file does not name
5 reactions and 7 genes.

1. Homogentisate:oxygen 1,2-oxidoreductase (decyclizing), EC 1.13.11.5
   Oxygen + Homogentisate <-> 4-Maleylacetoacetate  (system)
   Genes: BP3134

2. 3-Maleylpyruvate cis-trans-isomerase, EC 5.2.1.2, 5.2.1.4
   Maleylpyruvate <-> 3-Fumarylpyruvate  (system)
   Genes: BP1238

3. 3-fumarylpyruvate fumarylhydrolase, EC 3.7.1.5, 3.7.1.20
   H2O + 3-Fumarylpyruvate <-> Pyruvate + Fumarate  (system)
   Genes: BP2532

4. 4-fumarylacetoacetate fumarylhydrolase, EC 3.7.1.2
   Fumarate + Acetoacetate <-> H2O + 4-Fumarylacetoacetate  (system)
   Genes: BP3135

5. 3,4-dihydroxyphenylethyleneglycol:NAD+ oxidoreductase, EC 1.1.1.1
   NAD+ + 3,4-Dihydroxyphenylethyleneglycol <-> NADH + H+ + 3,4-Dihydroxymandelaldehyde  (system)
   Genes: BP0777 or BP2601 or BP3751

Genes: BP2532, BP3135, BP3134, BP1238, BP0777, BP2601, BP3751